Carbon metabolism - Enterobacter kobei ENHKU01
KEGG pathway eno01200
Organism: Enterobacter kobei ENHKU01 (Prokaryotes > Bacteria > Enterobacteria > Enterobacter)
Genes are placed on KEGG's reference pathway by orthology. The organism may not use every step.
Only part of this genome's gene assignments is listed here.
Class: Pathway map

Pentose phosphate pathway (Pentose phosphate cycle) (module M00004, complete in this genome)
Step 1: beta-D-Glucose 6-phosphate => D-Glucono-1,5-lactone 6-phosphate. beta-D-Glucose 6-phosphate + NADP+ <=> D-Glucono-1,5-lactone 6-phosphate + NADPH + H+ (R02736, EC 1.1.1.363, 1.1.1.49). Catalysed by glucose-6-phosphate 1-dehydrogenase: ECENHK_13635. Alternatively: beta-D-Glucose 6-phosphate + NAD+ <=> D-Glucono-1,5-lactone 6-phosphate + NADH + H+ (R10907, EC 1.1.1.363). Catalysed by glucose-6-phosphate 1-dehydrogenase: ECENHK_13635.
Step 2: D-Glucono-1,5-lactone 6-phosphate => 6-Phospho-D-gluconate. D-Glucono-1,5-lactone 6-phosphate + H2O <=> 6-Phospho-D-gluconate (R02035, EC 3.1.1.31). Catalysed by 6-phosphogluconolactonase: ECENHK_02445, ECENHK_06790.
Step 3: 6-Phospho-D-gluconate => D-Ribulose 5-phosphate. 6-Phospho-D-gluconate + NADP+ <=> D-Ribulose 5-phosphate + CO2 + NADPH + H+ (R01528, EC 1.1.1.44). Catalysed by 6-phosphogluconate dehydrogenase: ECENHK_14555. Alternatively: 6-Phospho-D-gluconate + NAD+ <=> D-Ribulose 5-phosphate + CO2 + NADH + H+ (R10221, EC 1.1.1.343). Catalysed by 6-phosphogluconate dehydrogenase: ECENHK_14555.
Step 4: D-Ribulose 5-phosphate <=> D-Xylulose 5-phosphate (R01529, EC 5.1.3.1). Catalysed by ribulose-phosphate 3-epimerase: ECENHK_20620.
Step 5: From the product of step 3: D-Ribulose 5-phosphate <=> D-Ribose 5-phosphate. D-Ribose 5-phosphate <=> D-Ribulose 5-phosphate (R01056, EC 5.3.1.6). Catalysed by ribose 5-phosphate isomerase A: ECENHK_18360.
Step 6: D-Ribose 5-phosphate + D-Xylulose 5-phosphate <=> Sedoheptulose 7-phosphate + D-Glyceraldehyde 3-phosphate. Sedoheptulose 7-phosphate + D-Glyceraldehyde 3-phosphate <=> D-Ribose 5-phosphate + D-Xylulose 5-phosphate (R01641, EC 2.2.1.1). Catalysed by transketolase: ECENHK_15530, ECENHK_15535, ECENHK_16120, ECENHK_18400.
Step 7: Sedoheptulose 7-phosphate + D-Glyceraldehyde 3-phosphate <=> D-Erythrose 4-phosphate + D-Fructose 6-phosphate (R08575, EC 2.2.1.2). Catalysed by transaldolase: ECENHK_03505, ECENHK_16115.
Step 8: D-Erythrose 4-phosphate + D-Xylulose 5-phosphate <=> D-Fructose 6-phosphate + D-Glyceraldehyde 3-phosphate. D-Fructose 6-phosphate + D-Glyceraldehyde 3-phosphate <=> D-Erythrose 4-phosphate + D-Xylulose 5-phosphate (R01067, EC 2.2.1.1). Catalysed by transketolase: ECENHK_15530, ECENHK_15535, ECENHK_16120, ECENHK_18400.
Step 9: D-Fructose 6-phosphate <=> alpha-D-Glucose 6-phosphate. alpha-D-Glucose 6-phosphate <=> D-Fructose 6-phosphate (R13199, EC 5.3.1.9). Catalysed by glucose-6-phosphate isomerase: pgi (ECENHK_01330).
Step 10: alpha-D-Glucose 6-phosphate <=> beta-D-Glucose 6-phosphate (R02739, EC 5.3.1.9). Catalysed by glucose-6-phosphate isomerase: pgi.

Glycolysis (Embden-Meyerhof pathway), glucose => pyruvate (module M00001, complete in this genome)
Step 1: alpha-D-Glucose => alpha-D-Glucose 6-phosphate. ATP + alpha-D-Glucose <=> ADP + alpha-D-Glucose 6-phosphate (R01786, EC 2.7.1.2). Catalysed by glucokinase: glk (ECENHK_15920).
Step 2: alpha-D-Glucose 6-phosphate <=> D-Fructose 6-phosphate. Reaction R13199 (pgi), as in step 9 of module M00004.
Step 3: D-Fructose 6-phosphate => D-Fructose 1,6-bisphosphate. ATP + D-Fructose 6-phosphate <=> ADP + D-Fructose 1,6-bisphosphate (R00756, EC 2.7.1.11). Catalysed by 6-phosphofructokinase 1: ECENHK_21720; 6-phosphofructokinase 2: ECENHK_09130.
Step 4: D-Fructose 1,6-bisphosphate <=> Glycerone phosphate + D-Glyceraldehyde 3-phosphate (R01068, EC 4.1.2.13). Catalysed by fructose-bisphosphate aldolase, class II: ECENHK_18385; fructose-bisphosphate aldolase, class I: ECENHK_14810.
Step 5: Glycerone phosphate <=> D-Glyceraldehyde 3-phosphate. D-Glyceraldehyde 3-phosphate <=> Glycerone phosphate (R01015, EC 5.3.1.1). Catalysed by triosephosphate isomerase (TIM): tpiA (ECENHK_21700).
Step 6: D-Glyceraldehyde 3-phosphate <=> 3-Phospho-D-glyceroyl phosphate. D-Glyceraldehyde 3-phosphate + Orthophosphate + NAD+ <=> 3-Phospho-D-glyceroyl phosphate + NADH + H+ (R01061, EC 1.2.1.12). Catalysed by glyceraldehyde 3-phosphate dehydrogenase (phosphorylating): gapA (ECENHK_08900), ECENHK_10660, ECENHK_13285.
Step 7: 3-Phospho-D-glyceroyl phosphate <=> 3-Phospho-D-glycerate. ATP + 3-Phospho-D-glycerate <=> ADP + 3-Phospho-D-glyceroyl phosphate (R01512, EC 2.7.2.3). Catalysed by phosphoglycerate kinase: pgk (ECENHK_18390).
Step 8: 3-Phospho-D-glycerate <=> 2-Phospho-D-glycerate. 2-Phospho-D-glycerate <=> 3-Phospho-D-glycerate (R01518, EC 5.4.2.11, 5.4.2.12). Catalysed by 2,3-bisphosphoglycerate-dependent phosphoglycerate mutase: gpmA (ECENHK_06730); 2,3-bisphosphoglycerate-independent phosphoglycerate mutase: ECENHK_00810; 2,3-bisphosphoglycerate-dependent phosphoglycerate mutase: ECENHK_03435.
Step 9: 2-Phospho-D-glycerate <=> Phosphoenolpyruvate. 2-Phospho-D-glycerate <=> Phosphoenolpyruvate + H2O (R00658, EC 4.2.1.11). Catalysed by enolase 1/2/3: eno (ECENHK_17800).
Step 10: Phosphoenolpyruvate => Pyruvate. ATP + Pyruvate <=> ADP + Phosphoenolpyruvate (R00200, EC 2.7.1.40). Catalysed by pyruvate kinase: ECENHK_09430, ECENHK_13645.

Citrate cycle (TCA cycle, Krebs cycle) (module M00009, complete in this genome)
Step 1: Acetyl-CoA + Oxaloacetate <=> Citrate. Citrate + CoA <=> Acetyl-CoA + H2O + Oxaloacetate (R00351, EC 2.3.3.1). Catalysed by citrate synthase: ECENHK_06590.
Step 2: Citrate => Isocitrate. Citrate <=> cis-Aconitate + H2O (R01325, EC 4.2.1.3). Catalysed by aconitate hydratase 2 / 2-methylisocitrate dehydratase: ECENHK_04005; aconitate hydratase A / 2-methylisocitrate dehydratase: ECENHK_12365. Then: Isocitrate <=> cis-Aconitate + H2O (R01900, EC 4.2.1.3). Catalysed by aconitate hydratase 2 / 2-methylisocitrate dehydratase: ECENHK_04005; aconitate hydratase A / 2-methylisocitrate dehydratase: ECENHK_12365. Alternatively: Citrate <=> Isocitrate (R01324, EC 4.2.1.3). Catalysed by aconitate hydratase 2 / 2-methylisocitrate dehydratase: ECENHK_04005; aconitate hydratase A / 2-methylisocitrate dehydratase: ECENHK_12365.
Step 3: Isocitrate => 2-Oxoglutarate. Isocitrate + NADP+ <=> Oxalosuccinate + NADPH + H+ (R01899, EC 1.1.1.42). Catalysed by isocitrate dehydrogenase: ECENHK_08795. Then: Oxalosuccinate <=> 2-Oxoglutarate + CO2 (R00268, EC 1.1.1.42). Catalysed by isocitrate dehydrogenase: ECENHK_08795. Alternatively: Isocitrate + NADP+ <=> 2-Oxoglutarate + CO2 + NADPH + H+ (R00267, EC 1.1.1.42). Catalysed by isocitrate dehydrogenase: ECENHK_08795.
Step 4: 2-Oxoglutarate + Enzyme N6-(lipoyl)lysine => [Dihydrolipoyllysine-residue succinyltransferase] S-succinyldihydrolipoyllysine. 2-Oxoglutarate + Thiamin diphosphate <=> 3-Carboxy-1-hydroxypropyl-ThPP + CO2 (R00621, EC 1.2.4.2). Catalysed by 2-oxoglutarate dehydrogenase E1 component: sucA (ECENHK_06615). Then: 3-Carboxy-1-hydroxypropyl-ThPP + Enzyme N6-(lipoyl)lysine <=> [Dihydrolipoyllysine-residue succinyltransferase] S-succinyldihydrolipoyllysine + Thiamin diphosphate (R03316, EC 1.2.4.2). Catalysed by 2-oxoglutarate dehydrogenase E1 component: sucA. Alternatively: 2-Oxoglutarate + Enzyme N6-(lipoyl)lysine <=> [Dihydrolipoyllysine-residue succinyltransferase] S-succinyldihydrolipoyllysine + CO2 (R01700, EC 1.2.4.2). Catalysed by 2-oxoglutarate dehydrogenase E1 component: sucA.
Step 5: [Dihydrolipoyllysine-residue succinyltransferase] S-succinyldihydrolipoyllysine => Succinyl-CoA + Enzyme N6-(dihydrolipoyl)lysine. Succinyl-CoA + Enzyme N6-(dihydrolipoyl)lysine <=> CoA + [Dihydrolipoyllysine-residue succinyltransferase] S-succinyldihydrolipoyllysine (R02570, EC 2.3.1.61). Catalysed by 2-oxoglutarate dehydrogenase E2 component (dihydrolipoamide succinyltransferase): ECENHK_06620.
Step 6: Enzyme N6-(dihydrolipoyl)lysine => Enzyme N6-(lipoyl)lysine. Enzyme N6-(dihydrolipoyl)lysine + NAD+ <=> Enzyme N6-(lipoyl)lysine + NADH + H+ (R07618, EC 1.8.1.4). Catalysed by dihydrolipoyl dehydrogenase: ECENHK_03980.
Step 7: Succinyl-CoA <=> Succinate. ATP + Succinate + CoA <=> ADP + Orthophosphate + Succinyl-CoA (R00405, EC 6.2.1.5). Catalysed by succinyl-CoA synthetase alpha subunit: ECENHK_06630; succinyl-CoA synthetase beta subunit: sucC (ECENHK_06625).
Step 8: Succinate <=> Fumarate. Quinone + Succinate <=> Hydroquinone + Fumarate (R02164, EC 1.3.5.1). Catalysed by succinate dehydrogenase flavoprotein subunit: sdhA (ECENHK_06605); succinate dehydrogenase iron-sulfur subunit: sdhB (ECENHK_06610); succinate dehydrogenase cytochrome b subunit: sdhC (ECENHK_06595); succinate dehydrogenase membrane anchor subunit: sdhD (ECENHK_06600); succinate dehydrogenase flavoprotein subunit: ECENHK_02005; succinate dehydrogenase iron-sulfur subunit: ECENHK_02000; succinate dehydrogenase subunit C: ECENHK_01995; succinate dehydrogenase subunit D: ECENHK_01990.
Step 9: Fumarate <=> (S)-Malate. (S)-Malate <=> Fumarate + H2O (R01082, EC 4.2.1.2). Catalysed by fumarate hydratase, class I: ECENHK_09730, ECENHK_14245; fumarate hydratase, class II: fumC (ECENHK_09735).
Step 10: (S)-Malate => Oxaloacetate. (S)-Malate + NAD+ <=> Oxaloacetate + NADH + H+ (R00342, EC 1.1.1.37). Catalysed by malate dehydrogenase: ECENHK_19890. Alternatively: (S)-Malate + Quinone <=> Oxaloacetate + Hydroquinone (R00361, EC 1.1.5.4). Catalysed by malate dehydrogenase (quinone): ECENHK_15225.

Glyoxylate cycle (module M00012, complete in this genome)
Step 1: Acetyl-CoA + Oxaloacetate <=> Citrate. Reaction R00351 (ECENHK_06590), as in step 1 of module M00009.
Step 2: Citrate => cis-Aconitate. Reaction R01325 (ECENHK_04005, ECENHK_12365), as in step 2 of module M00009.
Step 3: cis-Aconitate => Isocitrate. Reaction R01900 (ECENHK_04005, ECENHK_12365), as in step 2 of module M00009.
Step 4: Isocitrate => Glyoxylate. Isocitrate <=> Succinate + Glyoxylate (R00479, EC 4.1.3.1). Catalysed by isocitrate/methylisocitrate lyase: ECENHK_01275.
Step 5: Acetyl-CoA + Glyoxylate <=> (S)-Malate. (S)-Malate + CoA <=> Acetyl-CoA + H2O + Glyoxylate (R00472, EC 2.3.3.9). Catalysed by malate synthase: ECENHK_01270.
Step 6: (S)-Malate <=> Oxaloacetate. Reaction R00342 (ECENHK_19890), as in step 10 of module M00009.

Entner-Doudoroff pathway, glucose-6P => glyceraldehyde-3P + pyruvate (module M00008, complete in this genome)
Step 1: beta-D-Glucose 6-phosphate => D-Glucono-1,5-lactone 6-phosphate. Reaction R02736 (ECENHK_13635), as in step 1 of module M00004.
Step 2: D-Glucono-1,5-lactone 6-phosphate => 6-Phospho-D-gluconate. Reaction R02035 (ECENHK_02445, ECENHK_06790), as in step 2 of module M00004.
Step 3: 6-Phospho-D-gluconate => 2-Dehydro-3-deoxy-6-phospho-D-gluconate. 6-Phospho-D-gluconate <=> 2-Dehydro-3-deoxy-6-phospho-D-gluconate + H2O (R02036, EC 4.2.1.12). Catalysed by phosphogluconate dehydratase: ECENHK_13630.
Step 4: 2-Dehydro-3-deoxy-6-phospho-D-gluconate <=> D-Glyceraldehyde 3-phosphate + Pyruvate (R05605, EC 4.1.2.14). Catalysed by 2-dehydro-3-deoxyphosphogluconate aldolase / (4S)-4-hydroxy-2-oxoglutarate aldolase: ECENHK_13625.

Glycine cleavage system (module M00621, complete in this genome)
Step 1: Glycine + Lipoylprotein <=> [Protein]-S8-aminomethyldihydrolipoyllysine + CO2 (R03425, EC 1.4.4.2). Catalysed by glycine cleavage system P protein (glycine dehydrogenase): ECENHK_18310.
Step 2: [Protein]-S8-aminomethyldihydrolipoyllysine + Tetrahydrofolate <=> Dihydrolipoylprotein + 5,10-Methylenetetrahydrofolate + Ammonia (R04125, EC 2.1.2.10). Catalysed by glycine cleavage system T protein (aminomethyltransferase): gcvT (ECENHK_18320).
Step 3: Dihydrolipoylprotein => Lipoylprotein. Dihydrolipoylprotein + NAD+ <=> Lipoylprotein + NADH + H+ (R03815, EC 1.8.1.4). Catalysed by dihydrolipoyl dehydrogenase: ECENHK_03980.
Step 4: From the substrate of step 2: Glycine + Tetrahydrofolate => Ammonia + 5,10-Methylenetetrahydrofolate. Glycine + Tetrahydrofolate + NAD+ <=> 5,10-Methylenetetrahydrofolate + Ammonia + CO2 + NADH + H+ (R01221, EC 1.4.1.27). Catalysed by glycine cleavage system P protein (glycine dehydrogenase): ECENHK_18310; dihydrolipoyl dehydrogenase: ECENHK_03980; glycine cleavage system T protein (aminomethyltransferase): gcvT; glycine cleavage system H protein: ECENHK_18315.

Serine biosynthesis, glycerate-3P => serine (module M00020, complete in this genome)
Step 1: 3-Phospho-D-glycerate => 3-Phosphonooxypyruvate. 3-Phospho-D-glycerate + NAD+ <=> 3-Phosphonooxypyruvate + NADH + H+ (R01513, EC 1.1.1.95). Catalysed by D-3-phosphoglycerate dehydrogenase / 2-oxoglutarate reductase: ECENHK_02725, ECENHK_18355.
Step 2: 3-Phosphonooxypyruvate => O-Phospho-L-serine. O-Phospho-L-serine + 2-Oxoglutarate <=> 3-Phosphonooxypyruvate + L-Glutamate (R04173, EC 2.6.1.52). Catalysed by phosphoserine aminotransferase: ECENHK_07630.
Step 3: O-Phospho-L-serine => L-Serine. O-Phospho-L-serine + H2O <=> L-Serine + Orthophosphate (R00582, EC 3.1.3.3). Catalysed by phosphoserine phosphatase: serB (ECENHK_03390).

Pyruvate oxidation, pyruvate => acetyl-CoA (module M00307, complete in this genome)
Step 1: Pyruvate + Thiamin diphosphate => 2-(alpha-Hydroxyethyl)thiamine diphosphate. Pyruvate + Thiamin diphosphate <=> 2-(alpha-Hydroxyethyl)thiamine diphosphate + CO2 (R00014, EC 1.2.4.1). Catalysed by pyruvate dehydrogenase E1 component: aceE (ECENHK_03970).
Step 2: 2-(alpha-Hydroxyethyl)thiamine diphosphate + Enzyme N6-(lipoyl)lysine <=> [Dihydrolipoyllysine-residue acetyltransferase] S-acetyldihydrolipoyllysine + Thiamin diphosphate (R03270, EC 1.2.4.1). Catalysed by pyruvate dehydrogenase E1 component: aceE.
Step 3: [Dihydrolipoyllysine-residue acetyltransferase] S-acetyldihydrolipoyllysine => Acetyl-CoA + Enzyme N6-(dihydrolipoyl)lysine. Acetyl-CoA + Enzyme N6-(dihydrolipoyl)lysine <=> CoA + [Dihydrolipoyllysine-residue acetyltransferase] S-acetyldihydrolipoyllysine (R02569, EC 2.3.1.12). Catalysed by pyruvate dehydrogenase E2 component (dihydrolipoyllysine-residue acetyltransferase): aceF (ECENHK_03975).
Alternative to steps 1-3: Pyruvate => Acetyl-CoA. Pyruvate + CoA + NAD+ <=> Acetyl-CoA + CO2 + NADH + H+ (R00209, EC 1.2.1.104). Catalysed by pyruvate dehydrogenase E1 component: aceE; dihydrolipoyl dehydrogenase: ECENHK_03980; pyruvate dehydrogenase E2 component (dihydrolipoyllysine-residue acetyltransferase): aceF. Alternatively: 2 Reduced ferredoxin + Acetyl-CoA + CO2 + 2 H+ <=> 2 Oxidized ferredoxin + Pyruvate + CoA (R01196, EC 1.2.7.1). Catalysed by pyruvate-ferredoxin/flavodoxin oxidoreductase: ECENHK_11755. Alternatively: Pyruvate + CoA + Oxidized flavodoxin <=> Acetyl-CoA + CO2 + Reduced flavodoxin (R10866, EC 1.2.8.1). Catalysed by pyruvate-ferredoxin/flavodoxin oxidoreductase: ECENHK_11755.
Step 4: Enzyme N6-(dihydrolipoyl)lysine => Enzyme N6-(lipoyl)lysine. Reaction R07618 (ECENHK_03980), as in step 6 of module M00009.

Cysteine biosynthesis, serine => cysteine (module M00021, complete in this genome)
Step 1: L-Serine => O-Acetyl-L-serine. L-Serine + Acetyl-CoA <=> O-Acetyl-L-serine + CoA (R00586, EC 2.3.1.30). Catalysed by serine O-acetyltransferase: cysE (ECENHK_00835).
Step 2: O-Acetyl-L-serine + Hydrogen sulfide => L-Cysteine. O-Acetyl-L-serine + Hydrogen sulfide <=> L-Cysteine + Acetate (R00897, EC 2.5.1.47). Catalysed by cysteine synthase: ECENHK_05200, ECENHK_16030.

Phosphate acetyltransferase-acetate kinase pathway, acetyl-CoA => acetate (module M00579, complete in this genome)
Step 1: Acetyl-CoA <=> Acetyl phosphate. Acetyl-CoA + Orthophosphate <=> CoA + Acetyl phosphate (R00230, EC 2.3.1.8). Catalysed by phosphate acetyltransferase: ECENHK_15525.
Step 2: Acetyl phosphate <=> Acetate. ATP + Acetate <=> ADP + Acetyl phosphate (R00315, EC 2.7.2.1). Catalysed by acetate kinase: ECENHK_15520.

Reductive pentose phosphate cycle (Calvin cycle) (module M00165, partly present)
Step 1: CO2 + D-Ribulose 1,5-bisphosphate => 3-Phospho-D-glycerate. Reaction R00024.
Step 2: 3-Phospho-D-glycerate <=> 3-Phospho-D-glyceroyl phosphate. Reaction R01512 (pgk), as in step 7 of module M00001.
Step 3: 3-Phospho-D-glyceroyl phosphate <=> D-Glyceraldehyde 3-phosphate. Reaction R01061 (gapA, ECENHK_10660, ECENHK_13285), as in step 6 of module M00001.
Step 4: D-Glyceraldehyde 3-phosphate <=> Glycerone phosphate. Reaction R01015 (tpiA), as in step 5 of module M00001.
Step 5: D-Glyceraldehyde 3-phosphate + Glycerone phosphate <=> D-Fructose 1,6-bisphosphate. Reaction R01068 (ECENHK_18385, ECENHK_14810), as in step 4 of module M00001.
Step 6: D-Fructose 1,6-bisphosphate => D-Fructose 6-phosphate. D-Fructose 1,6-bisphosphate + H2O <=> D-Fructose 6-phosphate + Orthophosphate (R00762, EC 3.1.3.11). Catalysed by fructose-1,6-bisphosphatase II: glpX (ECENHK_21680); fructose-1,6-bisphosphatase I: ECENHK_02380.
Step 7: D-Fructose 6-phosphate + D-Glyceraldehyde 3-phosphate <=> D-Erythrose 4-phosphate + D-Xylulose 5-phosphate. Reaction R01067 (ECENHK_15530, ECENHK_15535, ECENHK_16120, ECENHK_18400), as in step 8 of module M00004.
Step 8: D-Erythrose 4-phosphate + Glycerone phosphate => Sedoheptulose 1,7-bisphosphate. Sedoheptulose 1,7-bisphosphate <=> Glycerone phosphate + D-Erythrose 4-phosphate (R01829, EC 4.1.2.13). Catalysed by fructose-bisphosphate aldolase, class II: ECENHK_18385; fructose-bisphosphate aldolase, class I: ECENHK_14810.
Step 9: From the product of step 7: D-Erythrose 4-phosphate + D-Fructose 6-phosphate <=> Sedoheptulose 7-phosphate + D-Glyceraldehyde 3-phosphate. Reaction R08575 (ECENHK_03505, ECENHK_16115), as in step 7 of module M00004.
Step 10: From the product of step 8: Sedoheptulose 1,7-bisphosphate => Sedoheptulose 7-phosphate. Reaction R01845.
Step 11: Sedoheptulose 7-phosphate + D-Glyceraldehyde 3-phosphate <=> D-Ribose 5-phosphate + D-Xylulose 5-phosphate. Reaction R01641 (ECENHK_15530, ECENHK_15535, ECENHK_16120, ECENHK_18400), as in step 6 of module M00004.
Step 12: D-Ribose 5-phosphate <=> D-Ribulose 5-phosphate. Reaction R01056 (ECENHK_18360), as in step 5 of module M00004.
Step 13: From the product of step 11: D-Xylulose 5-phosphate <=> D-Ribulose 5-phosphate. Reaction R01529 (ECENHK_20620), as in step 4 of module M00004.
Step 14: D-Ribulose 5-phosphate => D-Ribulose 1,5-bisphosphate. ATP + D-Ribulose 5-phosphate <=> ADP + D-Ribulose 1,5-bisphosphate (R01523, EC 2.7.1.19). Catalysed by phosphoribulokinase: ECENHK_20540.

Reductive citrate cycle (Arnon-Buchanan cycle) (module M00173, partly present)
Step 1: Acetyl-CoA <=> Pyruvate. Reaction R01196 (ECENHK_11755), as in the alternative to steps 1-3 of module M00307. Alternatively: Reaction R10866 (ECENHK_11755), as in the alternative to steps 1-3 of module M00307.
Step 2: Pyruvate => Phosphoenolpyruvate. ATP + Pyruvate + H2O <=> AMP + Phosphoenolpyruvate + Orthophosphate (R00199, EC 2.7.9.2). Catalysed by pyruvate, water dikinase: ECENHK_09285.
Step 3: Phosphoenolpyruvate => Oxaloacetate. Orthophosphate + Oxaloacetate <=> H2O + Phosphoenolpyruvate + CO2 (R00345, EC 4.1.1.31). Catalysed by phosphoenolpyruvate carboxylase: ECENHK_21565.
Step 4: Oxaloacetate <=> (S)-Malate. Reaction R00342 (ECENHK_19890), as in step 10 of module M00009.
Step 5: (S)-Malate <=> Fumarate. Reaction R01082 (ECENHK_09730, ECENHK_14245, fumC), as in step 9 of module M00009.
Step 6: Fumarate <=> Succinate. Reaction R02164 (sdhA, sdhB, sdhC, sdhD, ECENHK_02005, ECENHK_02000, ECENHK_01995, ECENHK_01990), as in step 8 of module M00009.
Step 7: Succinate <=> Succinyl-CoA. Reaction R00405 (ECENHK_06630, sucC), as in step 7 of module M00009.
Step 8: Succinyl-CoA <=> 2-Oxoglutarate. Reaction R01197.
Step 9: 2-Oxoglutarate <=> Isocitrate. Reaction R00267 (ECENHK_08795), as in step 3 of module M00009.
Step 10: Isocitrate => cis-Aconitate. Reaction R01900 (ECENHK_04005, ECENHK_12365), as in step 2 of module M00009.
Step 11: cis-Aconitate => Citrate. Reaction R01325 (ECENHK_04005, ECENHK_12365), as in step 2 of module M00009.
Step 12: Citrate => (3S)-Citryl-CoA. Reaction R01322.
Step 13: (3S)-Citryl-CoA => Oxaloacetate + Acetyl-CoA. Reaction R00354.

Further reactions
Acetyl-CoA => Malonyl-CoA. ATP + Acetyl-CoA + HCO3- <=> ADP + Orthophosphate + Malonyl-CoA (R00742, EC 6.4.1.2). Catalysed by acetyl-CoA carboxylase, biotin carboxylase subunit: ECENHK_20005; acetyl-CoA carboxylase carboxyl transferase subunit alpha: ECENHK_04375; acetyl-CoA carboxylase carboxyl transferase subunit beta: ECENHK_15660; acetyl-CoA carboxylase biotin carboxyl carrier protein: ECENHK_20000.
3-Hydroxypropionyl-CoA => Propenoyl-CoA. 3-Hydroxypropionyl-CoA <=> Propenoyl-CoA + H2O (R03045, EC 4.2.1.17). Catalysed by 3-hydroxyacyl-CoA dehydrogenase / enoyl-CoA hydratase / 3-hydroxybutyryl-CoA epimerase: fadJ (ECENHK_15745); 3-hydroxyacyl-CoA dehydrogenase / enoyl-CoA hydratase / 3-hydroxybutyryl-CoA epimerase / enoyl-CoA isomerase: fadB (ECENHK_21130).
Crotonoyl-CoA <=> (S)-3-Hydroxybutanoyl-CoA. (S)-3-Hydroxybutanoyl-CoA <=> Crotonoyl-CoA + H2O (R03026, EC 4.2.1.17). Catalysed by 3-hydroxyacyl-CoA dehydrogenase / enoyl-CoA hydratase / 3-hydroxybutyryl-CoA epimerase: fadJ; 3-hydroxyacyl-CoA dehydrogenase / enoyl-CoA hydratase / 3-hydroxybutyryl-CoA epimerase / enoyl-CoA isomerase: fadB.
(S)-3-Hydroxybutanoyl-CoA <=> Acetoacetyl-CoA. (S)-3-Hydroxybutanoyl-CoA + NAD+ <=> Acetoacetyl-CoA + NADH + H+ (R01975, EC 1.1.1.35). Catalysed by 3-hydroxyacyl-CoA dehydrogenase / enoyl-CoA hydratase / 3-hydroxybutyryl-CoA epimerase: fadJ; 3-hydroxyacyl-CoA dehydrogenase / enoyl-CoA hydratase / 3-hydroxybutyryl-CoA epimerase / enoyl-CoA isomerase: fadB.
Acetoacetyl-CoA <=> Acetyl-CoA. 2 Acetyl-CoA <=> CoA + Acetoacetyl-CoA (R00238, EC 2.3.1.9). Catalysed by acetyl-CoA C-acetyltransferase: ECENHK_09225, ECENHK_18080.
Hydrogen peroxide => Oxygen. 2 Hydrogen peroxide <=> Oxygen + 2 H2O (R00009, EC 1.11.1.6). Catalysed by catalase: katE (ECENHK_09090).
Glycine => L-Serine. 5,10-Methylenetetrahydrofolate + Glycine + H2O <=> Tetrahydrofolate + L-Serine (R00945, EC 2.1.2.1). Catalysed by glycine hydroxymethyltransferase: glyA (ECENHK_16590).
(S)-Malate <=> Pyruvate. (S)-Malate + NAD+ <=> Pyruvate + CO2 + NADH + H+ (R00214, EC 1.1.1.38). Catalysed by malate dehydrogenase (oxaloacetate-decarboxylating): ECENHK_11395.
Acetate => Acetyl-CoA. ATP + Acetate + CoA <=> AMP + Diphosphate + Acetyl-CoA (R00235, EC 6.2.1.1). Catalysed by acetyl-CoA synthetase: ECENHK_01715.
CO2 => Formate. CO2 + Hydrogen <=> Formate (R12754, EC 1.17.98.5). Catalysed by formate dehydrogenase (hydrogenase) / hydrogen-dependent carbon dioxide reductase: ECENHK_01730, ECENHK_01735, ECENHK_09360.
10-Formyltetrahydrofolate => 5,10-Methenyltetrahydrofolate. 5,10-Methenyltetrahydrofolate + H2O <=> 10-Formyltetrahydrofolate + H+ (R01655, EC 3.5.4.9). Catalysed by methylenetetrahydrofolate dehydrogenase (NADP+) / methenyltetrahydrofolate cyclohydrolase: ECENHK_05525.
5,10-Methenyltetrahydrofolate => 5,10-Methylenetetrahydrofolate. 5,10-Methylenetetrahydrofolate + NADP+ <=> 5,10-Methenyltetrahydrofolate + NADPH (R01220, EC 1.5.1.5). Catalysed by methylenetetrahydrofolate dehydrogenase (NADP+) / methenyltetrahydrofolate cyclohydrolase: ECENHK_05525.
5,10-Methylenetetrahydrofolate => 5-Methyltetrahydrofolate. 5-Methyltetrahydrofolate + NAD+ <=> 5,10-Methylenetetrahydrofolate + NADH + H+ (R07168, EC 1.5.1.54). Catalysed by methylenetetrahydrofolate reductase (NADH): metF (ECENHK_21590).
3-Oxopropanoate => Acetyl-CoA. 3-Oxopropanoate + CoA + NAD+ <=> Acetyl-CoA + CO2 + NADH + H+ (R00705, EC 1.2.1.18, 1.2.1.27). Catalysed by malonate-semialdehyde dehydrogenase (acetylating) / methylmalonate-semialdehyde dehydrogenase: ECENHK_16355.
3-Oxopropanoate => Acetyl-CoA. 3-Oxopropanoate + CoA + NADP+ <=> Acetyl-CoA + CO2 + NADPH + H+ (R00706, EC 1.2.1.18). Catalysed by malonate-semialdehyde dehydrogenase (acetylating) / methylmalonate-semialdehyde dehydrogenase: ECENHK_16355.
2-Dehydro-3-deoxy-D-gluconate => 2-Dehydro-3-deoxy-6-phospho-D-gluconate. ATP + 2-Dehydro-3-deoxy-D-gluconate <=> ADP + 2-Dehydro-3-deoxy-6-phospho-D-gluconate (R01541, EC 2.7.1.45). Catalysed by 2-dehydro-3-deoxygluconokinase: ECENHK_01045, ECENHK_21025.
Oxaloacetate => Phosphoenolpyruvate. ATP + Oxaloacetate <=> ADP + Phosphoenolpyruvate + CO2 (R00341, EC 4.1.1.49). Catalysed by phosphoenolpyruvate carboxykinase (ATP): ECENHK_20700.
(S)-Malate <=> Pyruvate + CO2. (S)-Malate + NADP+ <=> Pyruvate + CO2 + NADPH + H+ (R00216, EC 1.1.1.40). Catalysed by malate dehydrogenase (oxaloacetate-decarboxylating)(NADP+): ECENHK_16110.
D-Ribose 5-phosphate <=> 5-Phospho-alpha-D-ribose 1-diphosphate. ATP + D-Ribose 5-phosphate <=> AMP + 5-Phospho-alpha-D-ribose 1-diphosphate (R01049, EC 2.7.6.1). Catalysed by ribose-phosphate pyrophosphokinase: ECENHK_13005.
(Z)-But-2-ene-1,2,3-tricarboxylate <=> (2S,3R)-3-Hydroxybutane-1,2,3-tricarboxylate. (2S,3R)-3-Hydroxybutane-1,2,3-tricarboxylate <=> (Z)-But-2-ene-1,2,3-tricarboxylate + H2O (R04425, EC 4.2.1.99). Catalysed by aconitate hydratase 2 / 2-methylisocitrate dehydratase: ECENHK_04005; aconitate hydratase A / 2-methylisocitrate dehydratase: ECENHK_12365.
Succinate semialdehyde <=> 4-Hydroxybutanoic acid. 4-Hydroxybutanoic acid + NAD+ <=> Succinate semialdehyde + NADH + H+ (R01644, EC 1.1.1.61). Catalysed by 4-hydroxybutyrate dehydrogenase / sulfolactaldehyde 3-reductase: ECENHK_21935.
(S)-3-Hydroxybutanoyl-CoA <=> Acetoacetyl-CoA. (S)-3-Hydroxybutanoyl-CoA + NADP+ <=> Acetoacetyl-CoA + NADPH + H+ (R01976, EC 1.1.1.157). Catalysed by 3-hydroxybutyryl-CoA dehydrogenase: ECENHK_10340.
2-Oxoglutarate => Succinyl-CoA. 2-Oxoglutarate + CoA + NAD+ <=> Succinyl-CoA + CO2 + NADH + H+ (R08549, EC 1.2.1.105). Catalysed by 2-oxoglutarate dehydrogenase E1 component: sucA; dihydrolipoyl dehydrogenase: ECENHK_03980; 2-oxoglutarate dehydrogenase E2 component (dihydrolipoamide succinyltransferase): ECENHK_06620.
alpha-D-Glucose 6-phosphate <=> beta-D-Fructose 6-phosphate (R02740, EC 5.3.1.9). Catalysed by glucose-6-phosphate isomerase: pgi.
L-Serine => Ammonia + Pyruvate. L-Serine <=> Pyruvate + Ammonia (R00220, EC 4.3.1.17, 4.3.1.19). Catalysed by L-serine dehydratase: ECENHK_13445, ECENHK_17885; threonine dehydratase: ECENHK_19395, ECENHK_21470.
Ammonia => Carbamoyl phosphate. ATP + Ammonia + HCO3- <=> ADP + Carbamoyl phosphate + H2O (R00150, EC 2.7.2.2). Catalysed by carbamate kinase: ECENHK_02560, ECENHK_17245.
Formate => CO2. Formate + NAD+ <=> H+ + CO2 + NADH (R00519, EC 1.17.1.9). Catalysed by formate dehydrogenase major subunit: ECENHK_21845, ECENHK_21850; formate dehydrogenase iron-sulfur subunit: ECENHK_21855; formate dehydrogenase subunit gamma: ECENHK_21860.
D-Gluconic acid => 6-Phospho-D-gluconate. ATP + D-Gluconic acid <=> ADP + 6-Phospho-D-gluconate (R01737, EC 2.7.1.12). Catalysed by gluconokinase: gntK (ECENHK_01550).
Formaldehyde => Formate. S-Formylglutathione + H2O <=> Formate + Glutathione (R00527, EC 3.1.2.12). Catalysed by S-formylglutathione hydrolase: ECENHK_15065.
Formaldehyde => Formate. S-(Hydroxymethyl)glutathione + NAD+ <=> S-Formylglutathione + NADH + H+ (R06983, EC 1.1.1.284). Catalysed by S-(hydroxymethyl)glutathione dehydrogenase / alcohol dehydrogenase: ECENHK_10740.

Modules complete in this genome
Serine biosynthesis, glycerate-3P => serine (M00020)
Cysteine biosynthesis, serine => cysteine (M00021)
Citrate cycle, first carbon oxidation, oxaloacetate => 2-oxoglutarate (M00010)
Citrate cycle, second carbon oxidation, 2-oxoglutarate => oxaloacetate (M00011)
Glyoxylate cycle (M00012)
Glycolysis, core module involving three-carbon compounds (M00002)
Pentose phosphate pathway (Pentose phosphate cycle) (M00004)
PRPP biosynthesis, ribose-5P => PRPP (M00005)
Pentose phosphate pathway, oxidative phase, glucose-6P => ribulose-5P (M00006)
Glycolysis (Embden-Meyerhof pathway), glucose => pyruvate (M00001)
Pentose phosphate pathway, non-oxidative phase, fructose-6P => ribose-5P (M00007)
Entner-Doudoroff pathway, glucose-6P => glyceraldehyde-3P + pyruvate (M00008)
Citrate cycle (TCA cycle, Krebs cycle) (M00009)
Glycine cleavage system (M00621)
Phosphate acetyltransferase-acetate kinase pathway, acetyl-CoA => acetate (M00579)
CAM (Crassulacean acid metabolism), dark (M00168)
Pyruvate oxidation, pyruvate => acetyl-CoA (M00307)
